Pentose phosphate pathway in Saccharomyces cerevisiae S288C
Subsystem of iFF708 (Sophlechim/Modelagem-in-silico-de-plataformas-microbianas-em-escala-gen-mica), a genome-scale metabolic model of Saccharomyces cerevisiae S288C. It holds 21 reactions and 16 genes.

reaction | equation | compartment | EC | gene rule | PMID
Phosphoglucomutase-1 | D-ribose 1-phosphate_C5H11O8P <-> D-ribose 5-phosphate_C5H11O8P | cytosol | 5.4.2.2 | PGM1 [YKL127W] | -
Transketolase 1 | D-xylulose 5-phosphate_C5H11O8P + D-ribose 5-phosphate_C5H11O8P <-> D-glyceraldehyde 3-phosphate_C3H7O6P + sedoheptulose 7-phosphate_C7H15O10P | cytosol | 2.2.1.1 | TKL1 [YPR074C] | -
Transketolase 1 | D-erythrose 4-phosphate_C4H9O7P + D-xylulose 5-phosphate_C5H11O8P <-> D-glyceraldehyde 3-phosphate_C3H7O6P + beta-D-fructofuranose 6-phosphate_C6H13O9P | cytosol | 2.2.1.1 | TKL1 [YPR074C] | -
Transaldolase | D-glyceraldehyde 3-phosphate_C3H7O6P + sedoheptulose 7-phosphate_C7H15O10P <-> D-erythrose 4-phosphate_C4H9O7P + beta-D-fructofuranose 6-phosphate_C6H13O9P | cytosol | 2.2.1.2 | TAL1 [YLR354C] | -
Putative transaldolase | D-glyceraldehyde 3-phosphate_C3H7O6P + sedoheptulose 7-phosphate_C7H15O10P <-> D-erythrose 4-phosphate_C4H9O7P + beta-D-fructofuranose 6-phosphate_C6H13O9P | cytosol | 2.2.1.2 | NQM1 [YGR043C] | -
Transketolase 2 | D-erythrose 4-phosphate_C4H9O7P + D-xylulose 5-phosphate_C5H11O8P <-> D-glyceraldehyde 3-phosphate_C3H7O6P + beta-D-fructofuranose 6-phosphate_C6H13O9P | cytosol | 2.2.1.1 | TKL2 [YBR117C] | -
Transketolase 2 | D-xylulose 5-phosphate_C5H11O8P + D-ribose 5-phosphate_C5H11O8P <-> D-glyceraldehyde 3-phosphate_C3H7O6P + sedoheptulose 7-phosphate_C7H15O10P | cytosol | 2.2.1.1 | TKL2 [YBR117C] | -
Ribose-5-phosphate isomerase | D-ribulose 5-phosphate_C5H11O8P <-> D-ribose 5-phosphate_C5H11O8P | cytosol | 5.3.1.6 | RKI1 [YOR095C] | -
Phosphoglucomutase-2 | D-ribose 1-phosphate_C5H11O8P <-> D-ribose 5-phosphate_C5H11O8P | cytosol | 5.4.2.2 | PGM2 [YMR105C] | -
Phosphoglucomutase-1 | D-glucose 1-phosphate_C6H13O9P <-> alpha-D-glucose 6-phosphate_C6H13O9P | cytosol | 5.4.2.2 | PGM1 [YKL127W] | -
Glucose-6-phosphate 1-dehydrogenase | NADP(+)_C21H28N7O17P3 + alpha-D-glucose 6-phosphate_C6H13O9P <-> NADPH_C21H30N7O17P3 + 6-O-phosphono-D-glucono-1,5-lactone_C6H11O9P | cytosol | 1.1.1.49 | ZWF1 [YNL241C] | -
Probable 6-phosphogluconolactonase 2 | 6-O-phosphono-D-glucono-1,5-lactone_C6H11O9P -> 6-phospho-D-gluconate_C6H13O10P | cytosol | 3.1.1.31 | SOL2 [YCR073W-A] | -
6-phosphogluconate dehydrogenase, decarboxylating 1 | NADP(+)_C21H28N7O17P3 + 6-phospho-D-gluconate_C6H13O10P -> NADPH_C21H30N7O17P3 + D-ribulose 5-phosphate_C5H11O8P + CO2_CO2 | cytosol | 1.1.1.44 | GND1 [YHR183W] | -
Ribulose-phosphate 3-epimerase | D-ribulose 5-phosphate_C5H11O8P <-> D-xylulose 5-phosphate_C5H11O8P | cytosol | 5.1.3.1 | RPE1 [YJL121C] | -
6-phosphogluconate dehydrogenase, decarboxylating 2 | NADP(+)_C21H28N7O17P3 + 6-phospho-D-gluconate_C6H13O10P -> NADPH_C21H30N7O17P3 + D-ribulose 5-phosphate_C5H11O8P + CO2_CO2 | cytosol | 1.1.1.44 | GND2 [YGR256W] | -
Probable 6-phosphogluconolactonase 1 | 6-O-phosphono-D-glucono-1,5-lactone_C6H11O9P -> 6-phospho-D-gluconate_C6H13O10P | cytosol | 3.1.1.31 | SOL1 [YNR034W] | -
Probable 6-phosphogluconolactonase 4 | 6-O-phosphono-D-glucono-1,5-lactone_C6H11O9P -> 6-phospho-D-gluconate_C6H13O10P | cytosol | 3.1.1.31 | SOL4 [YGR248W] | -
Probable 6-phosphogluconolactonase 3 | 6-O-phosphono-D-glucono-1,5-lactone_C6H11O9P -> 6-phospho-D-gluconate_C6H13O10P | cytosol | 3.1.1.31 | SOL3 [YHR163W] | -
Phosphoglucomutase-2 | D-glucose 1-phosphate_C6H13O9P <-> alpha-D-glucose 6-phosphate_C6H13O9P | cytosol | 5.4.2.2 | PGM2 [YMR105C] | -
Probable ribokinase | ATP_C10H16N5O13P3 + deoxyribose_C5H10O4 -> 2-deoxy-D-ribose 5-phosphate_C5H11O7P + ADP_C10H15N5O10P2 | cytosol | 2.7.1.15 | RBK1 [YCR036W] | -
Probable ribokinase | ATP_C10H16N5O13P3 + D-ribose_C5H10O5 -> D-ribose 5-phosphate_C5H11O8P + ADP_C10H15N5O10P2 | cytosol | 2.7.1.15 | RBK1 [YCR036W] | -